De Novo Triacylglycerol Biosynthesis TG(15:0/16:0/24:0) (SMP0064795, PW065805)

Organism: Mus musculus
Category: Metabolite Pathway / Metabolic
Propagated by homology from SMP0016980

Reactions and transport
1. NADH + Dihydroxyacetone phosphate + Hydrogen Ion => NAD + Glycerol 3-phosphate; catalyst: Glycerol-3-phosphate dehydrogenase [NAD(+)], cytoplasmic (Gpd1)
2. Pentadecanoyl-CoA + Glycerol 3-phosphate => Coenzyme A + LPA(15:0/0:0); catalyst: Glycerol-3-phosphate acyltransferase 1, mitochondrial (Gpam)
3. Transport: LPA(15:0/0:0) [Mitochondrial Outer Membrane] => LPA(15:0/0:0) [Endoplasmic Reticulum Membrane]
4. Palmityl-CoA + LPA(15:0/0:0) => Coenzyme A + PA(15:0/16:0); catalyst: 1-acyl-sn-glycerol-3-phosphate acyltransferase beta (Agpat2)
5. Water + PA(15:0/16:0) => DG(15:0/16:0/0:0) + Phosphate; catalyst: Phosphatidate phosphatase LPIN1 (Lpin1)
6. Tetracosanoyl-CoA + DG(15:0/16:0/0:0) => Coenzyme A + TG(15:0/16:0/24:0); catalyst: Diacylglycerol O-acyltransferase 1 (Dgat1)

Linked pathways
Glycolysis via Dihydroxyacetone phosphate

Proteins
Diacylglycerol O-acyltransferase 1 (Dgat1, Q9Z2A7); Glycerol-3-phosphate acyltransferase 1, mitochondrial (Gpam, Q61586); Phosphatidate phosphatase LPIN1 (Lpin1, Q91ZP3); 1-acyl-sn-glycerol-3-phosphate acyltransferase beta (Agpat2, Q8K3K7); Glycerol-3-phosphate dehydrogenase [NAD(+)], cytoplasmic (Gpd1, P13707)

Metabolites
Coenzyme A; DG(15:0/16:0/0:0); Dihydroxyacetone phosphate; Glycerol 3-phosphate; Hydrogen Ion; LPA(15:0/0:0); NAD; NADH; PA(15:0/16:0); Palmityl-CoA; Pentadecanoyl-CoA; Phosphate; TG(15:0/16:0/24:0); Tetracosanoyl-CoA; Water

Description
A triglyceride (TG, triacylglycerol, TAG, or triacylglyceride) is an ester derived from glycerol and three fatty acids. Triglycerides are the main constituents of body fat in humans and other animals, as well as vegetable fat. They are also present in the blood to enable the bidirectional transference of adipose fat and blood glucose from the liver, and are a major component of human skin oils (Wikipedia). De novo biosynthesis of triglycerides is also known as the phosphatidic acid pathway, and it is mainly associated with the liver and adipose tissue. All membrane-localized enzymes are coloured dark green in the image. First, dihydroxyacetone phosphate (or glycerone phosphate) from glycolysis is used by the cytosolic enzyme glycerol-3-phosphate dehydrogenase [NAD(+)] to synthesize sn-glycerol 3-phosphate. Second, the mitochondrial outer membrane enzyme glycerol-3-phosphate acyltransferase esterifies an acyl-group to the sn-1 position of sn-glycerol 3-phosphate to form 1-acyl-sn-glycerol 3-phosphate (lysophosphatidic acid or LPA). The next three steps are localized to the endoplasmic reticulum membrane. The enzyme 1-acyl-sn-glycerol-3-phosphate acyltransferase converts LPA into phosphatidic acid (1,2-diacyl-sn-glycerol 3-phosphate) by esterifying an acyl-group to the sn-2 position of the glycerol backbone. Next, magnesium-dependent phosphatidate phosphatase catalyzes the conversion of phosphatidic acid into diacylglycerol. Last, the enzyme diacylglycerol O-acyltransferase synthesizes triacylglycerol from diacylglycerol and a fatty acyl-CoA.

References
PMID 8944226, PMID 3027100, PMID 3755721, PMID 3015943, PMID 11792863, PMID 11138012, PMID 16141072